Lactobacillus plantarum strain Nizo2757 (Tjmoutinho/Lactobacillus): Steroid biosynthesis
Organism: Lactiplantibacillus plantarum
3 reactions and 1 gene.
The model file names no subsystems; reactions are grouped by the subsystem or pathway that their identifiers have in BiGG, VMH, KEGG or MetaCyc, so a group may be only a fragment of its pathway.

- S-Adenosyl-L-methionine + Cycloartenol <-> S-Adenosyl-homocysteine + H+ + 24-Methylenecycloartanol in the cytosol. rxn07312 (EC 2.1.1.41), encoded by 1590_._211_._peg_._203.
- S-Adenosyl-L-methionine + Zymosterol <-> S-Adenosyl-homocysteine + H+ + Fecosterol in the cytosol. S-Adenosyl-L-methionine:zymosterol C-methyltransferase (EC 2.1.1.41), encoded by 1590_._211_._peg_._203.
- Lanosterol -> Squalene 2,3-oxide in the cytosol. (S)-2,3-Epoxysqualene mutase (cyclizing, lanosterol-forming) (EC 5.4.99.7), no gene assigned.